# Phenylalanine, tyrosine and tryptophan biosynthesis - Chlamydia trachomatis G/11222
KEGG pathway ctq00400
Organism: Chlamydia trachomatis G/11222 (Prokaryotes > Bacteria > Chlamydiota > Chlamydia)
Derived from the reference map by orthology, which does not show that the pathway is active here.
Class: Metabolism > Amino acid metabolism

Shikimate pathway, phosphoenolpyruvate + erythrose-4P => chorismate (module M00022, complete in this genome)
(1) Phosphoenolpyruvate + D-Erythrose 4-phosphate => 2-Dehydro-3-deoxy-D-arabino-heptonate 7-phosphate. Phosphoenolpyruvate + D-Erythrose 4-phosphate + H2O <=> 2-Dehydro-3-deoxy-D-arabino-heptonate 7-phosphate + Orthophosphate (R01826, EC 2.5.1.54). Catalysed by 3-deoxy-7-phosphoheptulonate synthase: G11222_01970.
(2) 2-Dehydro-3-deoxy-D-arabino-heptonate 7-phosphate => 3-Dehydroquinate. 2-Dehydro-3-deoxy-D-arabino-heptonate 7-phosphate <=> 3-Dehydroquinate + Orthophosphate (R03083, EC 4.2.3.4). Catalysed by 3-dehydroquinate synthase: aroB (G11222_01910).
(3) 3-Dehydroquinate <=> 3-Dehydroshikimate. 3-Dehydroquinate <=> 3-Dehydroshikimate + H2O (R03084, EC 4.2.1.10). Catalysed by 3-dehydroquinate dehydratase / shikimate dehydrogenase: aroDE (G11222_01915).
(4) 3-Dehydroshikimate <=> Shikimate. Shikimate + NADP+ <=> 3-Dehydroshikimate + NADPH + H+ (R02413, EC 1.1.1.25). Catalysed by 3-dehydroquinate dehydratase / shikimate dehydrogenase: aroDE.
(5) Shikimate => Shikimate 3-phosphate. ATP + Shikimate <=> ADP + Shikimate 3-phosphate (R02412, EC 2.7.1.71). Catalysed by shikimate kinase: G11222_01900.
(6) Shikimate 3-phosphate <=> 5-O-(1-Carboxyvinyl)-3-phosphoshikimate. Phosphoenolpyruvate + Shikimate 3-phosphate <=> Orthophosphate + 5-O-(1-Carboxyvinyl)-3-phosphoshikimate (R03460, EC 2.5.1.19). Catalysed by 3-phosphoshikimate 1-carboxyvinyltransferase: G11222_01895.
(7) 5-O-(1-Carboxyvinyl)-3-phosphoshikimate => Chorismate. 5-O-(1-Carboxyvinyl)-3-phosphoshikimate <=> Chorismate + Orthophosphate (R01714, EC 4.2.3.5). Catalysed by chorismate synthase: G11222_01905.

Further reactions
Indoleglycerol phosphate <=> L-Tryptophan. L-Serine + Indoleglycerol phosphate <=> L-Tryptophan + D-Glyceraldehyde 3-phosphate + H2O (R02722, EC 4.2.1.20). Catalysed by tryptophan synthase alpha chain: G11222_00875; tryptophan synthase beta chain: G11222_00870.
Phenylpyruvate <=> L-Phenylalanine. L-Phenylalanine + 2-Oxoglutarate <=> Phenylpyruvate + L-Glutamate (R00694, EC 2.6.1.1). Catalysed by aspartate aminotransferase: G11222_03370.
3-(4-Hydroxyphenyl)pyruvate <=> L-Tyrosine. L-Tyrosine + 2-Oxoglutarate <=> 3-(4-Hydroxyphenyl)pyruvate + L-Glutamate (R00734, EC 2.6.1.1). Catalysed by aspartate aminotransferase: G11222_03370.
Indoleglycerol phosphate <=> Indole. Indoleglycerol phosphate <=> Indole + D-Glyceraldehyde 3-phosphate (R02340, EC 4.2.1.20). Catalysed by tryptophan synthase alpha chain: G11222_00875; tryptophan synthase beta chain: G11222_00870.
Indole => L-Tryptophan. L-Serine + Indole <=> L-Tryptophan + H2O (R00674, EC 4.2.1.20). Catalysed by tryptophan synthase alpha chain: G11222_00875; tryptophan synthase beta chain: G11222_00870.

Compounds on the reference map, across all species
Phosphoenolpyruvate; L-Tryptophan; L-Phenylalanine; L-Tyrosine; Anthranilate; 5-Phospho-alpha-D-ribose 1-diphosphate; Phenylpyruvate; 3,4-Dihydroxybenzoate; Chorismate; Prephenate; D-Erythrose 4-phosphate; Quinate; D-Fructose 1,6-bisphosphate; L-Aspartate 4-semialdehyde; Indole; Shikimate; 3-Hydroxybenzoate; L-Arogenate; 3-Dehydroquinate; D-Fructose 1-phosphate; 3-(4-Hydroxyphenyl)pyruvate; 5-O-(1-Carboxyvinyl)-3-phosphoshikimate; 1-(2-Carboxyphenylamino)-1-deoxy-D-ribulose 5-phosphate; 3-Dehydroshikimate; Shikimate 3-phosphate; Indoleglycerol phosphate; N-(5-Phospho-D-ribosyl)anthranilate; 2-Dehydro-3-deoxy-D-arabino-heptonate 7-phosphate; 6-Deoxy-5-ketofructose 1-phosphate; 2-Amino-3,7-dideoxy-D-threo-hept-6-ulosonic acid; L-Homophenylalanine; 2-Oxo-4-phenylbutyric acid; 2-Benzylmalic acid; 3-Benzylmalic acid; (4R,5R)-4,5-Dihydroxycyclohexa-1(6),2-diene-1-carboxylate

Modules complete in this genome
Shikimate pathway, phosphoenolpyruvate + erythrose-4P => chorismate (M00022)

Related pathways
Glycolysis / Gluconeogenesis; Pentose phosphate pathway; Ubiquinone and other terpenoid-quinone biosynthesis; Carbon fixation by Calvin cycle; Folate biosynthesis
